Cardiolipin Biosynthesis CL(20:4(5Z,8Z,11Z,14Z)/22:6(4Z,7Z,10Z,13Z,16Z,19Z)/16:1(9Z)/20:5(5Z,8Z,11Z,14Z,17Z)) (SMP0343750)

Organism: Mus musculus
Category: Metabolite Pathway / Metabolic

Reactions among these elements:
1. Dihydroxyacetone phosphate + NADH => Glycerol 3-phosphate + NAD; catalysed by Glycerol-3-phosphate dehydrogenase [NAD(+)], cytoplasmic (Gpd1)
2. Arachidonyl-CoA + Glycerol 3-phosphate => Coenzyme A + LysoPA(20:4(5Z,8Z,11Z,14Z)/0:0); catalysed by Glycerol-3-phosphate acyltransferase (Gpam)
3. LysoPA(20:4(5Z,8Z,11Z,14Z)/0:0) + Docosahexaenoyl-CoA => PA(20:4(5Z,8Z,11Z,14Z)/22:6(4Z,7Z,10Z,13Z,16Z,19Z)) + Coenzyme A; catalysed by 1-Acyl-sn-glycerol-3-phosphate acyltransferase epsilon (Agpat5)
4. Cytidine triphosphate + PA(20:4(5Z,8Z,11Z,14Z)/22:6(4Z,7Z,10Z,13Z,16Z,19Z)) => Pyrophosphate + CDP-DG(20:4(5Z,8Z,11Z,14Z)/22:6(4Z,7Z,10Z,13Z,16Z,19Z)); catalysed by Phosphatidate cytidylyltransferase 2 (Cds2)
5. CDP-DG(20:4(5Z,8Z,11Z,14Z)/22:6(4Z,7Z,10Z,13Z,16Z,19Z)) + Glycerol 3-phosphate => PGP(20:4(5Z,8Z,11Z,14Z)/22:6(4Z,7Z,10Z,13Z,16Z,19Z)) + Cytidine monophosphate; catalysed by CDP-diacylglycerol--glycerol-3-phosphate 3-phosphatidyltransferase, mitochondrial (Pgs1)

Proteins:
Glycerol-3-phosphate dehydrogenase [NAD(+)], cytoplasmic (Gpd1, P13707); Glycerol-3-phosphate dehydrogenase [NAD(+)], cytoplasmic (Gpd1, Q5DTS5); 1-Acyl-sn-glycerol-3-phosphate acyltransferase epsilon (Agpat5, Q9D1E8); 1-acyl-sn-glycerol-3-phosphate acyltransferase epsilon (Agpat5, Q8CGN6); Phosphatidate cytidylyltransferase 2 (Cds2, Q99L43); Phosphatidate cytidylyltransferase 2 (Cds2, Q6NSU1); CDP-diacylglycerol--glycerol-3-phosphate 3-phosphatidyltransferase, mitochondrial (Pgs1, Q8BHF7); CDP-diacylglycerol--glycerol-3-phosphate 3-phosphatidyltransferase, mitochondrial (Pgs1, Q8R4R7); Phosphatidylglycerophosphatase and protein-tyrosine phosphatase 1 (Ptpmt1, Q66GT5); Phosphatidylglycerophosphatase and protein-tyrosine phosphatase 1 (Ptpmt1, Q9D622); Glycerol-3-phosphate acyltransferase; Cardiolipin synthase

Genes in the diagram:
Gpam, Crls1

Metabolites:
Arachidonyl-CoA; CDP-DG(16:1(9Z)/20:5(5Z,8Z,11Z,14Z,17Z)); CDP-DG(20:4(5Z,8Z,11Z,14Z)/22:6(4Z,7Z,10Z,13Z,16Z,19Z)); Coenzyme A; Cytidine monophosphate; Cytidine triphosphate; Dihydroxyacetone phosphate; Docosahexaenoyl-CoA; Glycerol 3-phosphate; Hydrogen Ion; LysoPA(20:4(5Z,8Z,11Z,14Z)/0:0); NAD; NADH; PA(20:4(5Z,8Z,11Z,14Z)/22:6(4Z,7Z,10Z,13Z,16Z,19Z)); PG(16:0/16:0); PGP(20:4(5Z,8Z,11Z,14Z)/22:6(4Z,7Z,10Z,13Z,16Z,19Z)); Phosphate; Pyrophosphate; Water

Description:
Cardiolipin (CL) is an important component of the inner mitochondrial membrane where it constitutes about 20% of the total lipid composition. It is essential for the optimal function of numerous enzymes that are involved in mitochondrial energy metabolism (Wikipedia). Cardiolipin biosynthesis occurs mainly in the mitochondria, but there also exists an alternative synthesis route for CDP-diacylglycerol that takes place in the endoplasmic reticulum. This second route may supplement this pathway. All membrane-localized enzymes are coloured dark green in the image. First, dihydroxyacetone phosphate (or glycerone phosphate) from glycolysis is used by the cytosolic enzyme glycerol-3-phosphate dehydrogenase [NAD(+)] to synthesize sn-glycerol 3-phosphate. Second, the mitochondrial outer membrane enzyme glycerol-3-phosphate acyltransferase esterifies an acyl-group to the sn-1 position of sn-glycerol 3-phosphate to form 1-acyl-sn-glycerol 3-phosphate (lysophosphatidic acid or LPA). Third, the enzyme 1-acyl-sn-glycerol-3-phosphate acyltransferase converts LPA into phosphatidic acid (PA or 1,2-diacyl-sn-glycerol 3-phosphate) by esterifying an acyl-group to the sn-2 position of the glycerol backbone. PA is then transferred to the inner mitochondrial membrane to continue cardiolipin synthesis. Fourth, magnesium-dependent phosphatidate cytidylyltransferase catalyzes the conversion of PA into CDP-diacylglycerol. Fifth, CDP-diacylglycerol--glycerol-3-phosphate 3-phosphatidyltransferase synthesizes phosphatidylglycerophosphate (PGP). Sixth, phosphatidylglycerophosphatase and protein-tyrosine phosphatase dephosphorylates PGP to form phosphatidylglycerol (PG). Last, cardiolipin synthase catalyzes the synthesis of cardiolipin by transferring a phosphatidyl group from a second CDP-diacylglycerol to PG. It requires a divalent metal cation cofactor.

References:
PMID 3027100, PMID 3755721, PMID 3015943, PMID 1721057, PMID 16682971, PMID 16141072